One subsystem of Marvinbryantia formatexigens I-52, DSM 14469 (opencobra/cobratoolbox), a genome-scale metabolic model of Marvinbryantia formatexigens: 3 reactions and 5 genes.

1. Glyoxylate Oxidase
   glyoxylate + H2O + NAD+ → 2 H+ + NADH + oxalate(2-)  (cytosol)
   Genes: 478749.5.peg.1239

2. Phosphoglycolate Phosphatase, EC 3.1.3.18
   2-phosphonatoglycolate(3-) + H2O → glycolate + phosphate  (cytosol)
   Genes: 478749.5.peg.1131 or 478749.5.peg.1630

3. L(+)-tartrate dehydratase, EC 4.2.1.32
   L-tartrate → H2O + Oxaloacetate  (cytosol)
   Genes: 478749.5.peg.1179 and 478749.5.peg.1180

Genes: 478749.5.peg.1239, 478749.5.peg.1131, 478749.5.peg.1630, 478749.5.peg.1179, 478749.5.peg.1180

Subsystem: Glyoxylate and dicarboxylate metabolism